Methionine Metabolism in an organism or community that the file does not name
Subsystem of lane122s000600_bin.4.o (franciscozorrilla/soil_auxo), a genome-scale metabolic model of an organism or community that the file does not name. It holds 15 reactions and 10 genes.
The model file names no subsystems; reactions are grouped by the subsystem or pathway that their identifiers have in BiGG, VMH, KEGG or MetaCyc, so a group may be only a fragment of its pathway.

- S-Adenosyl-L-homocysteine + H2O ⇌ Adenosine + L-Homocysteine in the cytosol. Adenosylhomocysteinase (EC 3.3.1.1), encoded by k141_516583_flag_1_multi_5_0000_len_20781_14.
- L-Homocysteine + L-Serine → L-Cystathionine + H2O in the cytosol. Cystathionine beta synthase (EC 4.2.1.22), encoded by k141_196938_flag_1_multi_6_0000_len_10896_5.
- L-Cystathionine + H2O → 2-Oxobutanoate + L-Cysteine + Ammonium in the cytosol. Cystathionine g lyase (EC 4.4.1.1), encoded by k141_322417_flag_1_multi_5_3358_len_5361_4.
- O Acetyl L homoserine + L-Cysteine ⇌ Acetate + L-Cystathionine + H+ in the cytosol. Metb1 (rev) (EC 2.5.1.48), encoded by k141_322417_flag_1_multi_5_3358_len_5361_4.
- L-Cysteine + O-Succinyl-L-homoserine → L-Cystathionine + H+ + Succinate in the cytosol. O-succinylhomoserine lyase (L-cysteine) (EC 2.5.1.48), encoded by k141_322417_flag_1_multi_5_3358_len_5361_4 or k141_414922_flag_1_multi_4_0000_len_15997_12.
- Hydrogen sulfide + O-Succinyl-L-homoserine ⇌ H+ + L-Homocysteine + Succinate in the cytosol. O-succinylhomoserine lyase (H2S) (EC 2.5.1.-, 2.5.1.48), encoded by k141_322417_flag_1_multi_5_3358_len_5361_4.
- 5-Methyltetrahydrofolate + L-Homocysteine → H+ + L-Methionine + 5,6,7,8-Tetrahydrofolate in the cytosol. Methionine synthase (EC 2.1.1.13), encoded by k141_8216_flag_1_multi_4_0000_len_3969_2.
- ATP + H2O + L-Methionine → S-Adenosyl-L-methionine + Phosphate + Diphosphate in the cytosol. Methionine adenosyltransferase (EC 2.5.1.6), no gene assigned.
- Hydrogen peroxide + L-Methionine → H2O + L-Methionine Sulfoxide in the cytosol. Methionine oxidation (spontaneous), spontaneous (no gene).
- L-Methionine Sulfoxide + Reduced thioredoxin → H2O + L-Methionine + Oxidized thioredoxin in the cytosol. L-methionine-S-oxide reductase (EC 1.8.4.13, 1.8.4.14), encoded by k141_32064_flag_1_multi_4_9424_len_10795_8 or k141_433759_flag_0_multi_4_9743_len_16150_13 or k141_495644_flag_1_multi_4_9992_len_12237_7.
- Hydrogen peroxide + L-Methionine → H2O + L-methionine-R-sulfoxide in the cytosol. Methionine oxidation 2 (spontaneous), spontaneous (no gene).
- L-methionine-R-sulfoxide + Reduced thioredoxin → H2O + L-Methionine + Oxidized thioredoxin in the cytosol. L-methionine-R-sulfoxide reductase (EC 1.8.4.14), encoded by k141_32064_flag_1_multi_4_9424_len_10795_8 or k141_32064_flag_1_multi_4_9424_len_10795_9 or k141_433759_flag_0_multi_4_9743_len_16150_13 or k141_495644_flag_1_multi_4_9992_len_12237_7 or (k141_32064_flag_1_multi_4_9424_len_10795_9 and k141_433759_flag_0_multi_4_9743_len_16150_13) or (k141_32064_flag_1_multi_4_9424_len_10795_9 and k141_495644_flag_1_multi_4_9992_len_12237_7).
- Acetyl-CoA + L-Homoserine → O Acetyl L homoserine + CoA in the cytosol. Homoserine O trans acetylase (EC 2.3.1.31), encoded by k141_542514_flag_1_multi_4_0000_len_9768_7.
- O Acetyl L homoserine + Hydrogen sulfide → Acetate + H+ + L-Homocysteine in the cytosol. O acetylhomoserine  thiol  lyase (EC 2.5.1.49), encoded by k141_322417_flag_1_multi_5_3358_len_5361_4.
- H2O + O-Succinyl-L-homoserine → 2-Oxobutanoate + H+ + Ammonium + Succinate in the cytosol. O succinylhomoserine lyase  elimination   reversible (EC 2.5.1.48, 4.2.99.9), encoded by k141_322417_flag_1_multi_5_3358_len_5361_4.